One subsystem of AGORA2 Cutibacterium acnes HL005PA1, a genome-scale metabolic model of Cutibacterium acnes HL005PA1, version 2.01: 3 reactions and 4 genes.

1. Glucosyltransferase IV, reversible, EC 2.4.1.-
   hydrogenphosphate + Sucrose <-> D-Fructose + D-Glucose 1-phosphate  (cytosol)
   Genes: HMPREF9594_RS01605
   MetaNetX MNXR79288

2. D-glycero-D-manno-heptose 1,7-bisphosphate phosphatase, EC 3.1.3.82, 3.1.3.83
   D-Glycero-D-manno-heptose 1,7-bisphosphate + Water -> D-Glycero-D-manno-heptose 1-phosphate + hydrogenphosphate  (cytosol)
   Genes: WP_032496928.1
   MetaNetX MNXR2786

3. 3-deoxy-manno-octulosonate cytidylyltransferase, EC 2.7.7.38
   CTP + 3-Deoxy-D-manno-2-octulosonate -> CMP-3-deoxy-D-manno-octulosonate + Diphosphate  (cytosol)
   Genes: WP_002516978.1 or HMPREF9594_RS04850
   MetaNetX MNXR69298

Subsystem: Lipopolysaccharide biosynthesis